A KEGG organism pathway
Organism: Brachyspira pilosicoli B2904 (Prokaryotes > Bacteria > Spirochaetota > Brachyspira)
Genes are placed on KEGG's reference pathway by orthology. The organism may not use every step.

[Reactions]
L-Glutamate => L-Glutamyl 5-phosphate. ATP + L-Glutamate <=> ADP + L-Glutamyl 5-phosphate (R00239, EC 2.7.2.11). Catalysed by glutamate 5-kinase: proB (B2904_orf2004).
L-Glutamyl 5-phosphate => L-Glutamate 5-semialdehyde. L-Glutamate 5-semialdehyde + Orthophosphate + NADP+ <=> L-Glutamyl 5-phosphate + NADPH + H+ (R03313, EC 1.2.1.41). Catalysed by glutamate-5-semialdehyde dehydrogenase: B2904_orf1371.

Name of this pathway: Carbapenem biosynthesis - Brachyspira pilosicoli B2904
KEGG pathway bpj00332
Class: Metabolism > Biosynthesis of other secondary metabolites
